Phenylpropanoid biosynthesis in Pseudomonas aeruginosa E2
Subsystem of AGORA2 Pseudomonas aeruginosa E2, a genome-scale metabolic model of Pseudomonas aeruginosa E2, version 2.01. It holds 4 reactions and 2 genes.
Reactions are grouped by the subsystem they have in other AGORA2 strains.

reaction | equation | compartment | EC | gene rule | PMID
Coniferyl aldehyde:NADP oxidoreductase | Coniferaldehyde + H2O + NADP+ ⇌ Ferulate + 2 H+ + NADPH | cytoplasm | - | WP_003095001.1 or P998_RS33790 | -
Coniferyl aldehyde:NAD oxidoreductase | Coniferaldehyde + H2O + NAD+ ⇌ Ferulate + 2 H+ + NADH | cytoplasm | - | P998_RS33790 or WP_003095001.1 | -
sinapoyl aldehyde:NADP oxidoreductase | H2O + NADP+ + Sinapaldehyde ⇌ 2 H+ + NADPH + Sinapate | cytoplasm | - | WP_003095001.1 or P998_RS33790 | -
sinapoyl aldehyde:NAD oxidoreductase | H2O + NAD+ + Sinapaldehyde ⇌ 2 H+ + NADH + Sinapate | cytoplasm | - | WP_003095001.1 or P998_RS33790 | -

Genes: WP_003095001.1, P998_RS33790